AGORA2 Bacillus amyloliquefaciens XH7: Pentose phosphate pathway
Organism: Bacillus amyloliquefaciens XH7
25 reactions and 20 genes.

reaction | equation | compartment | EC | gene rule | PMID
DRBK: Deoxyribokinase | ATP + 2-deoxy-D-ribose → 2-deoxy-D-ribose 5-phosphate(2-) + ADP + H+ | cytosol | 2.7.1.15 | BAXH7_RS17605 | -
DRPAr: 2-Deoxy-D-ribose-5-phosphate acetaldehyde-lyase | 2-deoxy-D-ribose 5-phosphate(2-) ⇌ Acetaldehyde + Glyceraldehyde 3-phosphate | cytosol | 4.1.2.4 | BAXH7_RS19235 | -
TALA: Transaldolase | Glyceraldehyde 3-phosphate + Sedoheptulose 7-phosphate ⇌ D-Erythrose 4-phosphate + D-Fructose 6-phosphate | cytosol | 2.2.1.2 | BAXH7_RS18175 | -
FBA3: Sedoheptulose 1,7-bisphosphate D-glyceraldehyde-3-phosphate-lyase | Sedoheptulose 1,7-bisphosphate ⇌ Dihydroxyacetone phosphate + D-Erythrose 4-phosphate | cytosol | 4.1.2.13 | BAXH7_RS18180 | -
TKT2: Transketolase | D-Erythrose 4-phosphate + D-xylulose 5-phosphate(2-) ⇌ D-Fructose 6-phosphate + Glyceraldehyde 3-phosphate | cytosol | 2.2.1.1 | BAXH7_RS07920 | -
TKT1: Transketolase | alpha-D-Ribose 5-phosphate + D-xylulose 5-phosphate(2-) ⇌ Glyceraldehyde 3-phosphate + Sedoheptulose 7-phosphate | cytosol | 2.2.1.1 | BAXH7_RS07920 | -
PFK_3: ATPSedoheptulose 7-phosphate 1-phosphotransferase | ATP + Sedoheptulose 7-phosphate → ADP + H+ + Sedoheptulose 1,7-bisphosphate | cytosol | 2.7.1.11 | BAXH7_RS13815 | -
r0570: 2-Deoxy-D-Ribose 1-Phosphate 1, 5-Phosphomutase Ec:5.4.2.7 | 2-Deoxy-D-ribose 1-phosphate ⇌ 2-deoxy-D-ribose 5-phosphate(2-) | cytosol | 5.4.2.7 | BAXH7_RS20120 | -
G6PBDH: beta-D-Glucose-6-phosphateNADP+ 1-oxoreductase | beta-D-glucose 6-phosphate + NADP+ ⇌ 6-phospho-D-glucono-1,5-lactone + H+ + NADPH | cytosol | 1.1.1.49 | BAXH7_RS11805 | -
PGL: 6-Phosphogluconolactonase | 6-phospho-D-glucono-1,5-lactone + H2O → 6-Phospho-D-gluconate + H+ | cytosol | 3.1.1.31 | BAXH7_RS10280 | -
GND: Phosphogluconate Dehydrogenase | 6-Phospho-D-gluconate + NADP+ → CO2 + NADPH + D-ribulose 5-phosphate(2-) | cytosol | 1.1.1.351, 1.1.1.44 | BAXH7_RS11810 | -
RPE: Ribulose 5-Phosphate 3-Epimerase | D-ribulose 5-phosphate(2-) ⇌ D-xylulose 5-phosphate(2-) | cytosol | 5.1.3.1 | BAXH7_RS08985 | -
RPI: Ribose-5-Phosphate Isomerase | alpha-D-Ribose 5-phosphate ⇌ D-ribulose 5-phosphate(2-) | cytosol | 5.3.1.6 | BAXH7_RS18080 | -
GND2: phosphogluconate dehydrogenase, NAD-dependent | 6-Phospho-D-gluconate + NAD+ → CO2 + NADH + D-ribulose 5-phosphate(2-) | cytosol | - | BAXH7_RS11810 | -
G6PDH2: glucose 6-phosphate dehydrogenase | D-Glucose 6-phosphate + NADP+ → 6-phospho-D-glucono-1,5-lactone + H+ + NADPH | cytosol | - | BAXH7_RS11805 | -
GNOX: beta-D-Glucose:NAD+ 1-oxoreductase | beta D-glucose + NAD+ ⇌ Gluconolactone + H+ + NADH | cytosol | 1.1.1.47 | BAXH7_RS01915 or BAXH7_RS01395 | -
G15LACH: D-Glucono-1,5-lactone lactonohydrolase | Gluconolactone + H2O ⇌ D-gluconate + H+ | cytosol | 3.1.1.17 | BAXH7_RS19445 or BAXH7_RS16235 | -
GNK: gluconokinase | ATP + D-gluconate → 6-Phospho-D-gluconate + ADP + H+ | cytosol | 2.7.1.12 | BAXH7_RS16750 | -
GNOXy: beta-D-Glucose:NADP+ 1-oxoreductase | beta D-glucose + NADP+ ⇌ Gluconolactone + H+ + NADPH | cytosol | 1.1.1.47 | BAXH7_RS01395 or BAXH7_RS01915 | -
PPM: Phosphopentomutase | alpha-D-Ribose 1-phosphate ⇌ alpha-D-Ribose 5-phosphate | cytosol | 5.4.2.-, 5.4.2.2, 5.4.2.7 | BAXH7_RS20120 | -
PRPPS: Phosphoribosylpyrophosphate Synthetase | ATP + alpha-D-Ribose 5-phosphate ⇌ AMP + H+ + 5-Phospho-alpha-D-ribose 1-diphosphate | cytosol | 2.7.6.1 | BAXH7_RS00290 | -
RBK: Ribokinase | ATP + D-ribose → ADP + H+ + alpha-D-Ribose 5-phosphate | cytosol | 2.7.1.15 | BAXH7_RS17605 | -
RBK_D: D-Ribulokinase | ATP + D-ribulose → ADP + H+ + D-ribulose 5-phosphate(2-) | cytosol | 2.7.1.47 | BAXH7_RS13625 | -
RBK_L1: L-ribulokinase (L-ribulose) | ATP + L-Ribulose → ADP + H+ + L-Ribulose 5-phosphate | cytosol | 2.7.1.16 | BAXH7_RS13625 | -
XYLK: Xylulokinase | ATP + D-xylulose → ADP + H+ + D-xylulose 5-phosphate(2-) | cytosol | 2.7.1.17 | BAXH7_RS08100 | -

Genes: BAXH7_RS17605, BAXH7_RS19235, BAXH7_RS18180, BAXH7_RS19445, BAXH7_RS16235, BAXH7_RS11805, BAXH7_RS11810, BAXH7_RS16750, BAXH7_RS01915, BAXH7_RS01395, BAXH7_RS13815, BAXH7_RS10280, BAXH7_RS20120, BAXH7_RS00290, BAXH7_RS13625, BAXH7_RS08985, BAXH7_RS18080, BAXH7_RS18175, BAXH7_RS07920, BAXH7_RS08100